A KEGG organism pathway
Organism: Shewanella sp. MR-7 (Prokaryotes > Bacteria > other Gammaproteobacteria > Shewanella)
Genes are placed on KEGG's reference pathway by orthology. The organism may not use every step.
Only part of this genome's gene assignments is listed here.

Reactions
- 3-Oxo-OPC8-CoA => OPC6-CoA. OPC6-CoA + Acetyl-CoA <=> CoA + 3-Oxo-OPC8-CoA (R07891, EC 2.3.1.16). Catalysed by acetyl-CoA acyltransferase: Shewmr7_0015, Shewmr7_1472.
- 3-Oxo-OPC6-CoA => OPC4-CoA. OPC4-CoA + Acetyl-CoA <=> CoA + 3-Oxo-OPC6-CoA (R07895, EC 2.3.1.16). Catalysed by acetyl-CoA acyltransferase: Shewmr7_0015, Shewmr7_1472.
- 3-Oxo-OPC4-CoA => (+)-7-Isojasmonic acid CoA. (+)-7-Isojasmonic acid CoA + Acetyl-CoA <=> CoA + 3-Oxo-OPC4-CoA (R07899, EC 2.3.1.16). Catalysed by acetyl-CoA acyltransferase: Shewmr7_0015, Shewmr7_1472.
- Phosphatidylcholine => (9Z,12Z,15Z)-Octadecatrienoic acid. Phosphatidylcholine + H2O <=> 1-Acyl-sn-glycero-3-phosphocholine + (9Z,12Z,15Z)-Octadecatrienoic acid (R07859, EC 3.1.1.4). Catalysed by phospholipase A1/A2: Shewmr7_0898.
- Phosphatidylcholine => (9Z,12Z,15Z)-Octadecatrienoic acid. Phosphatidylcholine + H2O <=> 2-Acyl-sn-glycero-3-phosphocholine + (9Z,12Z,15Z)-Octadecatrienoic acid (R07860, EC 3.1.1.32). Catalysed by phospholipase A1/A2: Shewmr7_0898.

This pathway is alpha-Linolenic acid metabolism - Shewanella sp. MR-7.
KEGG pathway shm00592
Class: Metabolism > Lipid metabolism
